HOP62 (SysBioChalmers/EnzymeConstrained_humanModels): Beta oxidation of unsaturated fatty acids (n-9) (peroxisomal)
Organism: Homo sapiens
35 reactions and 9 genes.

1. Acyl Coenzyme A Oxidase, EC 1.3.3.6
   hexacosenoyl-CoA + O2 -> H2O2 + trans,cis-2,17-hexacosadienoyl-CoA  (peroxisome)
   Genes: ACOX3 or ACOX1

2. Enoyl Coenzyme A Hydratase, EC 4.2.1.17
   H2O + trans,cis-2,17-hexacosadienoyl-CoA -> 3(S)-hydroxy-hexacosenoyl-CoA  (peroxisome)
   Genes: HADHA and EHHADH and ECI1 and ECI2

3. 3-Hydroxyacyl Coenzyme A Dehydrogenase, EC 1.1.1.35, 1.1.1.211
   3(S)-hydroxy-hexacosenoyl-CoA + NAD+ -> 3-oxo-hexacosenoyl-CoA + H+ + NADH  (peroxisome)
   Genes: ACAA1 and EHHADH and HSD17B4

4. Acetyl Coenzyme A C-Acyltransferase, EC 2.3.1.16
   3-oxo-hexacosenoyl-CoA + CoA -> (15Z)-tetracosenoyl-CoA + acetyl-CoA  (peroxisome)
   Genes: ACAA1 and MYO5B

5. Acyl Coenzyme A Oxidase, EC 1.3.3.6
   (15Z)-tetracosenoyl-CoA + O2 -> H2O2 + trans,cis-2,15-tetracosadienoyl-CoA  (peroxisome)
   Genes: ACOX3 or ACOX1

6. Enoyl Coenzyme A Hydratase, EC 4.2.1.17
   H2O + trans,cis-2,15-tetracosadienoyl-CoA -> 3(S)-hydroxy-cis-15-tetracosaenoyl-CoA  (peroxisome)
   Genes: HADHA and EHHADH and ECI1 and ECI2

7. 3-Hydroxyacyl Coenzyme A Dehydrogenase, EC 1.1.1.35, 1.1.1.211
   3(S)-hydroxy-cis-15-tetracosaenoyl-CoA + NAD+ -> 3-oxo-cis-15-tetracosaenoyl-CoA + H+ + NADH  (peroxisome)
   Genes: ACAA1 and EHHADH and HSD17B4

8. Acetyl Coenzyme A C-Acyltransferase, EC 2.3.1.16
   3-oxo-cis-15-tetracosaenoyl-CoA + CoA -> (13Z)-docosenoyl-CoA + acetyl-CoA  (peroxisome)
   Genes: ACAA1 and MYO5B

9. Acyl Coenzyme A Oxidase, EC 1.3.3.6
   (13Z)-docosenoyl-CoA + O2 -> H2O2 + trans,cis-2,13-docosadienoyl-CoA  (peroxisome)
   Genes: ACOX3 or ACOX1

10. Enoyl Coenzyme A Hydratase, EC 4.2.1.17
   H2O + trans,cis-2,13-docosadienoyl-CoA -> 3(S)-hydroxy-13-cis-docosenoyl-CoA  (peroxisome)
   Genes: HADHA and EHHADH and ECI1 and ECI2

11. 3-Hydroxyacyl Coenzyme A Dehydrogenase, EC 1.1.1.35, 1.1.1.211
   3(S)-hydroxy-13-cis-docosenoyl-CoA + NAD+ -> 3-oxo-13cis-docosenoyl-CoA + H+ + NADH  (peroxisome)
   Genes: ACAA1 and EHHADH and HSD17B4

12. Acetyl Coenzyme A C-Acyltransferase, EC 2.3.1.16
   3-oxo-13cis-docosenoyl-CoA + CoA -> (11Z)-eicosenoyl-CoA + acetyl-CoA  (peroxisome)
   Genes: ACAA1 and MYO5B

13. Acyl Coenzyme A Oxidase, EC 1.3.3.6
   (11Z)-eicosenoyl-CoA + O2 -> H2O2 + trans,cis-2,11-eicosadienoyl-CoA  (peroxisome)
   Genes: ACOX3 or ACOX1

14. Enoyl Coenzyme A Hydratase, EC 4.2.1.17
   H2O + trans,cis-2,11-eicosadienoyl-CoA -> 3(S)-hydroxy-11-cis-eicosenoyl-CoA  (peroxisome)
   Genes: HADHA and EHHADH and ECI1 and ECI2

15. 3-Hydroxyacyl Coenzyme A Dehydrogenase, EC 1.1.1.35, 1.1.1.211
   3(S)-hydroxy-11-cis-eicosenoyl-CoA + NAD+ -> 3-oxo-11-cis-eicosenoyl-CoA + H+ + NADH  (peroxisome)
   Genes: ACAA1 and EHHADH and HSD17B4

16. Acyl Coenzyme A Oxidase, EC 1.3.3.6
   O2 + oleoyl-CoA -> H2O2 + trans,cis-octadeca-2,9-dienoyl-CoA  (peroxisome)
   Genes: ACOX3 or ACOX1

17. Enoyl Coenzyme A Hydratase, EC 4.2.1.17
   H2O + trans,cis-octadeca-2,9-dienoyl-CoA -> (S)-3-hydroxyoleyleoyl-CoA  (peroxisome)
   Genes: HADHA and EHHADH and ECI1 and ECI2

18. 3-Hydroxyacyl Coenzyme A Dehydrogenase, EC 1.1.1.35, 1.1.1.211
   (S)-3-hydroxyoleyleoyl-CoA + NAD+ -> 3-oxooleoyl-CoA + H+ + NADH  (peroxisome)
   Genes: ACAA1 and EHHADH and HSD17B4

19. Acetyl Coenzyme A C-Acyltransferase, EC 2.3.1.16
   3-oxooleoyl-CoA + CoA -> 7-hexadecenoyl-CoA + acetyl-CoA  (peroxisome)
   Genes: ACAA1 and MYO5B

20. Acyl Coenzyme A Oxidase, EC 1.3.3.6
   7-hexadecenoyl-CoA + O2 -> H2O2 + trans,cis-hexadeca-2,7-dienoyl-CoA  (peroxisome)
   Genes: ACOX3 or ACOX1
   Evidence: PMID 1047780, 8973539, 11135616

21. Enoyl Coenzyme A Hydratase, EC 4.2.1.17
   H2O + trans,cis-hexadeca-2,7-dienoyl-CoA -> (S)-3-hydroxy-7-hexadecenoyl-CoA  (peroxisome)
   Genes: HADHA and EHHADH and ECI1 and ECI2
   Evidence: PMID 9920399, 10407780, 9568246, 7923814

22. 3-Hydroxyacyl Coenzyme A Dehydrogenase, EC 1.1.1.35, 1.1.1.211
   (S)-3-hydroxy-7-hexadecenoyl-CoA + NAD+ -> 3-oxo-7-hexadecenoyl-CoA + H+ + NADH  (peroxisome)
   Genes: ACAA1 and EHHADH and HSD17B4
   Evidence: PMID 7923814, 8319713, 11427448, 9920399

23. Acetyl Coenzyme A C-Acyltransferase, EC 2.3.1.16
   3-oxo-7-hexadecenoyl-CoA + CoA -> 5-tetradecenoyl-CoA + acetyl-CoA  (peroxisome)
   Genes: ACAA1 and MYO5B
   Evidence: PMID 7923814, 9920399, 9568246

24. Acyl Coenzyme A Oxidase, EC 1.3.3.6
   5-tetradecenoyl-CoA + O2 -> H2O2 + trans,cis-myristo-2,5-dienoyl-CoA  (peroxisome)
   Genes: ACOX3 or ACOX1
   Evidence: PMID 1047780, 8973539, 11135616

25. Enoyl Coenzyme A Hydratase, EC 4.2.1.17
   H2O + trans,cis-myristo-2,5-dienoyl-CoA -> cis-(3S)-hydroxytetradec-5-enoyl-CoA  (peroxisome)
   Genes: HADHA and EHHADH and ECI1 and ECI2
   Evidence: PMID 9568246, 7923814, 9920399, 10407780

26. 3-Hydroxyacyl Coenzyme A Dehydrogenase, EC 1.1.1.35, 1.1.1.211
   cis-(3S)-hydroxytetradec-5-enoyl-CoA + NAD+ -> 3-oxomyrist-5-enoyl-CoA + H+ + NADH  (peroxisome)
   Genes: ACAA1 and EHHADH and HSD17B4
   Evidence: PMID 8319713, 11427448, 9920399, 7923814

27. HMR_3355, EC 5.3.3.8
   (2E)-dodecenoyl-CoA <-> (3Z)-dodecenoyl-CoA  (peroxisome)
   Genes: HADHA and EHHADH and ECI1 and ECI2
   Evidence: PMID 8486162

28. HMR_3364, EC 1.3.3.6
   O2 + palmitoleoyl-CoA -> H2O2 + trans,cis-hexadeca-2,9-dienoyl-CoA  (peroxisome)
   Genes: ACOX3 or ACOX1
   Evidence: PMID 1047780, 8973539, 11135616

29. HMR_3365, EC 4.2.1.17
   H2O + trans,cis-hexadeca-2,9-dienoyl-CoA -> (S)-3-hydroxypalmitoleoyl-CoA  (peroxisome)
   Genes: HADHA and EHHADH and ECI1 and ECI2
   Evidence: PMID 9920399, 10407780, 9568246, 7923814

30. HMR_3367, EC 1.1.1.35, 1.1.1.211
   (S)-3-hydroxypalmitoleoyl-CoA + NAD+ -> 3-oxopalmitoleoyl-CoA + H+ + NADH  (peroxisome)
   Genes: ACAA1 and EHHADH and HSD17B4
   Evidence: PMID 7923814, 8319713, 11427448, 9920399

31. HMR_3368, EC 2.3.1.16
   3-oxopalmitoleoyl-CoA + CoA -> (7Z)-tetradecenoyl-CoA + acetyl-CoA  (peroxisome)
   Genes: ACAA1 and MYO5B
   Evidence: PMID 7923814, 9920399, 9568246

32. HMR_3369, EC 1.3.3.6
   (7Z)-tetradecenoyl-CoA + O2 -> H2O2 + trans,cis-myristo-2,7-dienoyl-CoA  (peroxisome)
   Genes: ACOX3 or ACOX1
   Evidence: PMID 1047780, 8973539, 11135616

33. HMR_3370, EC 4.2.1.17
   H2O + trans,cis-myristo-2,7-dienoyl-CoA -> cis-(3S)-hydroxytetradec-7-enoyl-CoA  (peroxisome)
   Genes: HADHA and EHHADH and ECI1 and ECI2
   Evidence: PMID 9568246, 7923814, 9920399, 10407780

34. HMR_3372, EC 1.1.1.35, 1.1.1.211
   cis-(3S)-hydroxytetradec-7-enoyl-CoA + NAD+ -> 3-oxomyrist-7-enoyl-CoA + H+ + NADH  (peroxisome)
   Genes: ACAA1 and EHHADH and HSD17B4
   Evidence: PMID 8319713, 11427448, 9920399, 7923814

35. HMR_3375, EC 5.3.3.8
   (2E)-dodecenoyl-CoA <-> (5Z)-dodecenoyl-CoA  (peroxisome)
   Genes: HADHA and EHHADH and ECI1 and ECI2

Genes: ACOX3, ACOX1, HADHA, EHHADH, ECI1, ECI2, ACAA1, HSD17B4, MYO5B